bin7.fa_assembly.RAST.mdl (vicru93/Community-scale-metabolic-modelling-in-AD): Reactions with no subsystem
Organism: an organism or community that the file does not name
94 reactions and 244 genes.

1. FACOAL160(ISO) (rxn05250_c0), EC 6.2.1.3
   ATP + CoA + fa6 => PPi + AMP + fa6coa  (cytosol)
   Genes: bin7.fa_assembly.RAST.CDS.435 and bin7.fa_assembly.RAST.CDS.435_mRNA and bin7.fa_assembly.RAST.CDS.444_mRNA and bin7.fa_assembly.RAST.CDS.1500 and bin7.fa_assembly.RAST.CDS.1612 and bin7.fa_assembly.RAST.CDS.444 and bin7.fa_assembly.RAST.CDS.189 and bin7.fa_assembly.RAST.CDS.56 and bin7.fa_assembly.RAST.CDS.1321_mRNA and bin7.fa_assembly.RAST.CDS.1139 and bin7.fa_assembly.RAST.CDS.56_mRNA and bin7.fa_assembly.RAST.CDS.1471 and bin7.fa_assembly.RAST.CDS.1139_mRNA and bin7.fa_assembly.RAST.CDS.189_mRNA and bin7.fa_assembly.RAST.CDS.400_mRNA and bin7.fa_assembly.RAST.CDS.848 and bin7.fa_assembly.RAST.CDS.1612_mRNA and bin7.fa_assembly.RAST.CDS.196_mRNA and bin7.fa_assembly.RAST.CDS.1471_mRNA and bin7.fa_assembly.RAST.CDS.1321 and bin7.fa_assembly.RAST.CDS.1500_mRNA and bin7.fa_assembly.RAST.CDS.196 and bin7.fa_assembly.RAST.CDS.400

2. isohexadecanoyl-CDPdiacylglycerol-serine O-phosphatidyltransferase (rxn10231_c0), EC 2.7.8.8
   L-Serine + CDP-1,2-diisohexadecanoylglycerol => CMP + 2 H+ + Diisohexadecanoylphosphatidylserine  (cytosol)
   Genes: bin7.fa_assembly.RAST.CDS.672_mRNA and bin7.fa_assembly.RAST.CDS.109 and bin7.fa_assembly.RAST.CDS.109_mRNA and bin7.fa_assembly.RAST.CDS.672

3. isohexadecanoyl-phosphatidylserine decarboxylase (rxn10237_c0), EC 4.1.1.65
   2 H+ + Diisohexadecanoylphosphatidylserine => CO2 + Diisohexadecanoylphosphatidylethanolamine  (cytosol)
   Genes: bin7.fa_assembly.RAST.CDS.673 and bin7.fa_assembly.RAST.CDS.673_mRNA

4. stearoyl-cardiolipin synthase (rxn10336_c0)
   2 Phosphatidylglycerol dioctadecanoyl <=> Glycerol + Stearoylcardiolipin (B. subtilis)  (cytosol)
   Genes: bin7.fa_assembly.RAST.CDS.1174 and bin7.fa_assembly.RAST.CDS.1174_mRNA

5. isoheptadecanoyl-cardiolipin synthase (rxn10337_c0)
   2 Diisoheptadecanoylphosphatidylglycerol <=> Glycerol + Isoheptadecanoylcardiolipin (B. subtilis)  (cytosol)
   Genes: bin7.fa_assembly.RAST.CDS.1174 and bin7.fa_assembly.RAST.CDS.1174_mRNA

6. anteisoheptadecanoyl-cardiolipin synthase (rxn10338_c0)
   2 Dianteisoheptadecanoylphosphatidylglycerol <=> Glycerol + Anteisoheptadecanoylcardiolipin (B. subtilis)  (cytosol)
   Genes: bin7.fa_assembly.RAST.CDS.1174 and bin7.fa_assembly.RAST.CDS.1174_mRNA

7. myristoyl-cardiolipin synthase (rxn10335_c0)
   2 Phosphatidylglycerol ditetradecanoyl <=> Glycerol + Myristoylcardiolipin (B. subtilis)  (cytosol)
   Genes: bin7.fa_assembly.RAST.CDS.1174 and bin7.fa_assembly.RAST.CDS.1174_mRNA

8. isohexadecanoyl-cardiolipin synthase (rxn10342_c0)
   2 Diisohexadecanoylphosphatidylglycerol <=> Glycerol + Isohexadecanoylcardiolipin (B. subtilis)  (cytosol)
   Genes: bin7.fa_assembly.RAST.CDS.1174 and bin7.fa_assembly.RAST.CDS.1174_mRNA

9. isopentadecanoyl-cardiolipin synthase (rxn10340_c0)
   2 Diisopentadecanoylphosphatidylglycerol <=> Glycerol + Isopentadecanoylcardiolipin (B. subtilis)  (cytosol)
   Genes: bin7.fa_assembly.RAST.CDS.1174 and bin7.fa_assembly.RAST.CDS.1174_mRNA

10. palmitoyl-cardiolipin synthase (rxn10334_c0)
   2 Phosphatidylglycerol dihexadecanoyl <=> Glycerol + Palmitoylcardiolipin (B. subtilis)  (cytosol)
   Genes: bin7.fa_assembly.RAST.CDS.1174 and bin7.fa_assembly.RAST.CDS.1174_mRNA

11. isotetradecanoyl-cardiolipin synthase (rxn10339_c0)
   2 Diisotetradecanoylphosphatidylglycerol <=> Glycerol + Isotetradecanoylcardiolipin (B. subtilis)  (cytosol)
   Genes: bin7.fa_assembly.RAST.CDS.1174 and bin7.fa_assembly.RAST.CDS.1174_mRNA

12. anteisopentadecanoyl-cardiolipin synthase (rxn10341_c0)
   2 Dianteisopentadecanoylphosphatidylglycerol <=> Glycerol + Anteisopentadecanoylcardiolipin (B. subtilis)  (cytosol)
   Genes: bin7.fa_assembly.RAST.CDS.1174 and bin7.fa_assembly.RAST.CDS.1174_mRNA

13. GramNegativeBiomass (bio1_biomass)
   0.0185166 DNA + 0.520917 Protein + 0.0580167 mRNA + 0.00665309 CoA + 0.00665309 ACP + 0.00665309 NAD + 0.00665309 NADP + 0.00665309 K+ + 0.00665309 Mg + 0.00665309 fe3 + 0.00665309 Ca2+ + 0.00665309 Cl- + 0.00665309 Co2+ + 0.00665309 Cu2+ + 0.00665309 FAD + 0.00665309 Fe2+ + 0.00665309 Mn2+ + 0.00665309 Sulfate + 0.00665309 Zn2+ + 0.00665309 Pyridoxal phosphate + 0.00665309 Riboflavin + 0.00665309 S-Adenosyl-L-methionine + 0.00665309 10-Formyltetrahydrofolate + 0.00665309 Tetrahydrofolate + 0.00665309 5-Methyltetrahydrofolate + 0.00665309 GSH + 0.00665309 Heme + 0.00665309 Siroheme + 0.00665309 Spermidine + 0.00665309 Putrescine + 0.00665309 TPP + 0.00665309 Ubiquinone-8 + 0.00665309 2-Demethylmenaquinone 8 + 0.00665309 Menaquinone 8 + 0.00665309 Calomide + 0.00665309 BIOT + 0.00665309 FMN + 0.00665309 UDP-N-acetylglucosamine + 0.0225795 Stearoylcardiolipin (B. subtilis) + 0.0225795 Phosphatidylglycerol dioctadecanoyl + 0.0225795 phosphatidylethanolamine dioctadecanoyl + 0.00300115 Stearoyllipoteichoic acid (n=24), linked, unsubstituted + 0.00300115 Stearoyllipoteichoic acid (n=24), linked, glucose substituted + 0.00300115 Stearoyllipoteichoic acid (n=24), linked, N-acetyl-D-glucosamine + 0.00300115 Stearoyllipoteichoic acid (n=24), linked, D-alanine substituted + 0.00300115 glycerol teichoic acid (n=45), linked, unsubstituted + 0.00300115 glycerol teichoic acid (n=45), linked, D-ala substituted + 0.00300115 glycerol teichoic acid (n=45), linked, glucose substituted + 0.00300115 tcam + 0.00300115 Bactoprenyl diphosphate + 0.00300115 Peptidoglycan polymer (n subunits) + 40 ATP + 40 H2O => 0.00665309 apo-ACP + 39.9933 Phosphate + 0.00665309 Dimethylbenzimidazole + 0.00665309 Cobinamide + 0.0120046 Peptidoglycan polymer (n-1 subunits) + 40 ADP + 40 H+ + Biomass  (cytosol)

14. Peptidoglycan subunit synthesis (rxn10199_c0)
   Undecaprenyl-diphospho-N-acetylmuramoyl--N-acetylglucosamine-L-ala-D-glu-meso-2-6-diaminopimeloyl-D-ala-D-ala + Peptidoglycan polymer (n-1 subunits) <=> Bactoprenyl diphosphate + Peptidoglycan polymer (n subunits)  (cytosol)
   Genes: bin7.fa_assembly.RAST.CDS.1348 and bin7.fa_assembly.RAST.CDS.1271

15. Teichoic acid (glucose substituted) export (rxn10195_c0), EC 3.6.3.40
   Prenol-45n teichoic acid-glucose substituted + Peptidoglycan polymer (n-1 subunits) => H+ + Undecaprenylphosphate + glycerol teichoic acid (n=45), linked, glucose substituted  (cytosol)

16. Teichoic acid (unsubstituted) export (rxn10194_c0), EC 3.6.3.40
   Prenol-45n teichoic acid + Peptidoglycan polymer (n-1 subunits) => H+ + Undecaprenylphosphate + glycerol teichoic acid (n=45), linked, unsubstituted  (cytosol)

17. Teichoic acid (D-alanine substituted) export (rxn10196_c0), EC 3.6.3.40
   Prenol-45n teichoic acid-alanine substituted + Peptidoglycan polymer (n-1 subunits) => H+ + Undecaprenylphosphate + glycerol teichoic acid (n=45), linked, D-ala substituted  (cytosol)

18. isotetradecanoyl-CDPdiacylglycerol-serine O-phosphatidyltransferase (rxn10228_c0), EC 2.7.8.8
   L-Serine + CDP-1,2-diisotetradecanoylglycerol => CMP + 2 H+ + Diisotetradecanoylphosphatidylserine  (cytosol)
   Genes: bin7.fa_assembly.RAST.CDS.672_mRNA and bin7.fa_assembly.RAST.CDS.109 and bin7.fa_assembly.RAST.CDS.109_mRNA and bin7.fa_assembly.RAST.CDS.672

19. isotetradecanoyl-phosphatidylserine decarboxylase (rxn10234_c0), EC 4.1.1.65
   2 H+ + Diisotetradecanoylphosphatidylserine => CO2 + Diisotetradecanoylphosphatidylethanolamine  (cytosol)
   Genes: bin7.fa_assembly.RAST.CDS.673 and bin7.fa_assembly.RAST.CDS.673_mRNA

20. anteisoheptadecanoyl-Diacylglycerol kinase (rxn10254_c0), EC 2.7.1.107
   ATP + 1,2-Dianteisoheptadecanoyl-sn-glycerol <=> ADP + 1,2-dianteisoheptadecanoyl-sn-glycerol 3-phosphate  (cytosol)
   Genes: bin7.fa_assembly.RAST.CDS.643 and bin7.fa_assembly.RAST.CDS.643_mRNA

21. Gly-Phe aminopeptidase (rxn12846_c0), EC 3.4.11.2
   H2O + Gly-Phe <=> Glycine + L-Phenylalanine  (cytosol)
   Genes: (bin7.fa_assembly.RAST.CDS.351_mRNA and bin7.fa_assembly.RAST.CDS.351 and bin7.fa_assembly.RAST.CDS.350_mRNA and bin7.fa_assembly.RAST.CDS.350) or (bin7.fa_assembly.RAST.CDS.1787_mRNA and bin7.fa_assembly.RAST.CDS.1787) or bin7.fa_assembly.RAST.CDS.1698 or bin7.fa_assembly.RAST.CDS.1698

22. aminopeptidase (rxn12641_c0), EC 3.4.13.18
   H2O + L-alanylglycine <=> Glycine + L-Alanine  (cytosol)
   Genes: (bin7.fa_assembly.RAST.CDS.351_mRNA and bin7.fa_assembly.RAST.CDS.351 and bin7.fa_assembly.RAST.CDS.350_mRNA and bin7.fa_assembly.RAST.CDS.350) or (bin7.fa_assembly.RAST.CDS.1787_mRNA and bin7.fa_assembly.RAST.CDS.1787) or bin7.fa_assembly.RAST.CDS.1698 or bin7.fa_assembly.RAST.CDS.1698

23. Gly-Try aminopeptidase (rxn12847_c0), EC 3.4.11.2
   H2O + Gly-Tyr <=> Glycine + L-Tyrosine  (cytosol)
   Genes: (bin7.fa_assembly.RAST.CDS.351_mRNA and bin7.fa_assembly.RAST.CDS.351 and bin7.fa_assembly.RAST.CDS.350_mRNA and bin7.fa_assembly.RAST.CDS.350) or (bin7.fa_assembly.RAST.CDS.1787_mRNA and bin7.fa_assembly.RAST.CDS.1787) or bin7.fa_assembly.RAST.CDS.1698 or bin7.fa_assembly.RAST.CDS.1698

24. aminopeptidase (rxn12646_c0), EC 3.4.13.18
   H2O + Gly-Gln <=> Glycine + L-Glutamine  (cytosol)
   Genes: (bin7.fa_assembly.RAST.CDS.351_mRNA and bin7.fa_assembly.RAST.CDS.351 and bin7.fa_assembly.RAST.CDS.350_mRNA and bin7.fa_assembly.RAST.CDS.350) or (bin7.fa_assembly.RAST.CDS.1787_mRNA and bin7.fa_assembly.RAST.CDS.1787) or bin7.fa_assembly.RAST.CDS.1698 or bin7.fa_assembly.RAST.CDS.1698

25. Gly-Cys aminopeptidase (rxn12844_c0), EC 3.4.11.2
   H2O + Gly-Cys <=> Glycine + L-Cysteine  (cytosol)
   Genes: (bin7.fa_assembly.RAST.CDS.351_mRNA and bin7.fa_assembly.RAST.CDS.351 and bin7.fa_assembly.RAST.CDS.350_mRNA and bin7.fa_assembly.RAST.CDS.350) or (bin7.fa_assembly.RAST.CDS.1787_mRNA and bin7.fa_assembly.RAST.CDS.1787) or bin7.fa_assembly.RAST.CDS.1698 or bin7.fa_assembly.RAST.CDS.1698

26. Protein synthesis (B. subtilis) (rxn05296_c0)
   0.493258 L-Glutamate + 27.0994 H2O + 34.842 ATP + 0.773571 Glycine + 0.505647 L-Alanine + 0.611733 L-Lysine + 0.280313 L-Aspartate + 0.365491 L-Arginine + 0.493258 L-Glutamine + 0.409629 L-Serine + 0.214494 L-Methionine + 0.102988 L-Tryptophan + 0.332968 L-Phenylalanine + 0.209848 L-Tyrosine + 0.107634 L-Cysteine + 0.656645 L-Leucine + 0.154869 L-Histidine + 0.304318 L-Proline + 0.280313 L-Asparagine + 0.581533 L-Valine + 0.353101 L-Threonine + 0.511068 L-Isoleucine => Protein + 34.842 ADP + 34.842 Phosphate + 34.842 H+  (cytosol)
   Genes: bin7.fa_assembly.RAST.CDS.1465 and bin7.fa_assembly.RAST.CDS.1476_mRNA and bin7.fa_assembly.RAST.CDS.345 and bin7.fa_assembly.RAST.CDS.884_mRNA and bin7.fa_assembly.RAST.CDS.858_mRNA and bin7.fa_assembly.RAST.CDS.1116 and bin7.fa_assembly.RAST.CDS.1410 and bin7.fa_assembly.RAST.CDS.1121 and bin7.fa_assembly.RAST.CDS.1479 and bin7.fa_assembly.RAST.CDS.344 and bin7.fa_assembly.RAST.CDS.1755 and bin7.fa_assembly.RAST.CDS.1476 and bin7.fa_assembly.RAST.CDS.1462 and bin7.fa_assembly.RAST.CDS.1686_mRNA and bin7.fa_assembly.RAST.CDS.1022 and bin7.fa_assembly.RAST.CDS.970_mRNA and bin7.fa_assembly.RAST.CDS.1435_mRNA and bin7.fa_assembly.RAST.CDS.725_mRNA and bin7.fa_assembly.RAST.CDS.842 and bin7.fa_assembly.RAST.CDS.357 and bin7.fa_assembly.RAST.CDS.1118 and bin7.fa_assembly.RAST.CDS.1119_mRNA and bin7.fa_assembly.RAST.CDS.1686 and bin7.fa_assembly.RAST.CDS.1119 and bin7.fa_assembly.RAST.CDS.1115 and bin7.fa_assembly.RAST.CDS.1411_mRNA and bin7.fa_assembly.RAST.CDS.538 and bin7.fa_assembly.RAST.CDS.1383 and bin7.fa_assembly.RAST.CDS.1892 and bin7.fa_assembly.RAST.CDS.244 and bin7.fa_assembly.RAST.CDS.859 and bin7.fa_assembly.RAST.CDS.1691 and bin7.fa_assembly.RAST.CDS.357_mRNA and bin7.fa_assembly.RAST.CDS.1466 and bin7.fa_assembly.RAST.CDS.1958_mRNA and bin7.fa_assembly.RAST.CDS.1958 and bin7.fa_assembly.RAST.CDS.884 and bin7.fa_assembly.RAST.CDS.1241_mRNA and bin7.fa_assembly.RAST.CDS.355_mRNA and bin7.fa_assembly.RAST.CDS.858 and bin7.fa_assembly.RAST.CDS.1463_mRNA and bin7.fa_assembly.RAST.CDS.715_mRNA and bin7.fa_assembly.RAST.CDS.1116_mRNA and bin7.fa_assembly.RAST.CDS.1122_mRNA and bin7.fa_assembly.RAST.CDS.1170 and bin7.fa_assembly.RAST.CDS.1465_mRNA and bin7.fa_assembly.RAST.CDS.356 and bin7.fa_assembly.RAST.CDS.840 and bin7.fa_assembly.RAST.CDS.1115_mRNA and bin7.fa_assembly.RAST.CDS.840_mRNA and bin7.fa_assembly.RAST.CDS.173_mRNA and bin7.fa_assembly.RAST.CDS.358_mRNA and bin7.fa_assembly.RAST.CDS.346_mRNA and bin7.fa_assembly.RAST.CDS.1464 and bin7.fa_assembly.RAST.CDS.1462_mRNA and bin7.fa_assembly.RAST.CDS.636 and bin7.fa_assembly.RAST.CDS.1410_mRNA and bin7.fa_assembly.RAST.CDS.346 and bin7.fa_assembly.RAST.CDS.978 and bin7.fa_assembly.RAST.CDS.569 and bin7.fa_assembly.RAST.CDS.342 and bin7.fa_assembly.RAST.CDS.842_mRNA and bin7.fa_assembly.RAST.CDS.1411 and bin7.fa_assembly.RAST.CDS.1100 and bin7.fa_assembly.RAST.CDS.1466_mRNA and bin7.fa_assembly.RAST.CDS.1691_mRNA and bin7.fa_assembly.RAST.CDS.342_mRNA and bin7.fa_assembly.RAST.CDS.570 and bin7.fa_assembly.RAST.CDS.1464_mRNA and bin7.fa_assembly.RAST.CDS.355 and bin7.fa_assembly.RAST.CDS.1508 and bin7.fa_assembly.RAST.CDS.569_mRNA and bin7.fa_assembly.RAST.CDS.347 and bin7.fa_assembly.RAST.CDS.1435 and bin7.fa_assembly.RAST.CDS.725 and bin7.fa_assembly.RAST.CDS.536_mRNA and bin7.fa_assembly.RAST.CDS.1121_mRNA and bin7.fa_assembly.RAST.CDS.358 and bin7.fa_assembly.RAST.CDS.859_mRNA and bin7.fa_assembly.RAST.CDS.1117_mRNA and bin7.fa_assembly.RAST.CDS.1168 and bin7.fa_assembly.RAST.CDS.636_mRNA and bin7.fa_assembly.RAST.CDS.1100_mRNA and bin7.fa_assembly.RAST.CDS.839_mRNA and bin7.fa_assembly.RAST.CDS.102_mRNA and bin7.fa_assembly.RAST.CDS.1241 and bin7.fa_assembly.RAST.CDS.1463 and bin7.fa_assembly.RAST.CDS.1168_mRNA and bin7.fa_assembly.RAST.CDS.1892_mRNA and bin7.fa_assembly.RAST.CDS.1434_mRNA and bin7.fa_assembly.RAST.CDS.715 and bin7.fa_assembly.RAST.CDS.1122 and bin7.fa_assembly.RAST.CDS.354 and bin7.fa_assembly.RAST.CDS.1118_mRNA and bin7.fa_assembly.RAST.CDS.244_mRNA and bin7.fa_assembly.RAST.CDS.354_mRNA and bin7.fa_assembly.RAST.CDS.345_mRNA and bin7.fa_assembly.RAST.CDS.1120 and bin7.fa_assembly.RAST.CDS.536 and bin7.fa_assembly.RAST.CDS.1434 and bin7.fa_assembly.RAST.CDS.538_mRNA and bin7.fa_assembly.RAST.CDS.173 and bin7.fa_assembly.RAST.CDS.356_mRNA and bin7.fa_assembly.RAST.CDS.970 and bin7.fa_assembly.RAST.CDS.1117 and bin7.fa_assembly.RAST.CDS.978_mRNA and bin7.fa_assembly.RAST.CDS.102 and bin7.fa_assembly.RAST.CDS.839

27. Gly-Leu aminopeptidase (rxn12845_c0), EC 3.4.11.2
   H2O + Gly-Leu <=> Glycine + L-Leucine  (cytosol)
   Genes: (bin7.fa_assembly.RAST.CDS.351_mRNA and bin7.fa_assembly.RAST.CDS.351 and bin7.fa_assembly.RAST.CDS.350_mRNA and bin7.fa_assembly.RAST.CDS.350) or (bin7.fa_assembly.RAST.CDS.1787_mRNA and bin7.fa_assembly.RAST.CDS.1787) or bin7.fa_assembly.RAST.CDS.1698 or bin7.fa_assembly.RAST.CDS.1698

28. aminopeptidase (rxn12635_c0), EC 3.4.13.18
   H2O + Gly-Met <=> Glycine + L-Methionine  (cytosol)
   Genes: (bin7.fa_assembly.RAST.CDS.351_mRNA and bin7.fa_assembly.RAST.CDS.351 and bin7.fa_assembly.RAST.CDS.350_mRNA and bin7.fa_assembly.RAST.CDS.350) or (bin7.fa_assembly.RAST.CDS.1787_mRNA and bin7.fa_assembly.RAST.CDS.1787) or bin7.fa_assembly.RAST.CDS.1698 or bin7.fa_assembly.RAST.CDS.1698

29. methionyl aminopeptidase (rxn12645_c0)
   H2O + gly-asn-L <=> Glycine + L-Asparagine  (cytosol)
   Genes: (bin7.fa_assembly.RAST.CDS.351_mRNA and bin7.fa_assembly.RAST.CDS.351 and bin7.fa_assembly.RAST.CDS.350_mRNA and bin7.fa_assembly.RAST.CDS.350) or (bin7.fa_assembly.RAST.CDS.1787_mRNA and bin7.fa_assembly.RAST.CDS.1787) or bin7.fa_assembly.RAST.CDS.1698 or bin7.fa_assembly.RAST.CDS.1698

30. methionyl aminopeptidase (rxn12636_c0)
   H2O + H+ + met-L-ala-L <=> L-Alanine + L-Methionine  (cytosol)
   Genes: (bin7.fa_assembly.RAST.CDS.351_mRNA and bin7.fa_assembly.RAST.CDS.351 and bin7.fa_assembly.RAST.CDS.350_mRNA and bin7.fa_assembly.RAST.CDS.350) or (bin7.fa_assembly.RAST.CDS.1787_mRNA and bin7.fa_assembly.RAST.CDS.1787) or bin7.fa_assembly.RAST.CDS.1698 or bin7.fa_assembly.RAST.CDS.1698

31. methionyl aminopeptidase (rxn12644_c0)
   H2O + ala-L-Thr-L <=> L-Alanine + L-Threonine  (cytosol)
   Genes: (bin7.fa_assembly.RAST.CDS.351_mRNA and bin7.fa_assembly.RAST.CDS.351 and bin7.fa_assembly.RAST.CDS.350_mRNA and bin7.fa_assembly.RAST.CDS.350) or (bin7.fa_assembly.RAST.CDS.1787_mRNA and bin7.fa_assembly.RAST.CDS.1787) or bin7.fa_assembly.RAST.CDS.1698 or bin7.fa_assembly.RAST.CDS.1698

32. aminopeptidase (rxn12639_c0), EC 3.4.13.18
   H2O + Ala-Gln <=> L-Alanine + L-Glutamine  (cytosol)
   Genes: bin7.fa_assembly.RAST.CDS.1787_mRNA and bin7.fa_assembly.RAST.CDS.1787

33. methionyl aminopeptidase (rxn12640_c0)
   H2O + ala-L-glu-L <=> L-Glutamate + L-Alanine  (cytosol)
   Genes: (bin7.fa_assembly.RAST.CDS.351_mRNA and bin7.fa_assembly.RAST.CDS.351 and bin7.fa_assembly.RAST.CDS.350_mRNA and bin7.fa_assembly.RAST.CDS.350) or (bin7.fa_assembly.RAST.CDS.1787_mRNA and bin7.fa_assembly.RAST.CDS.1787) or bin7.fa_assembly.RAST.CDS.1698 or bin7.fa_assembly.RAST.CDS.1698

34. 10-Formyltetrahydrofolate:L-glutamate ligase (ADP-forming) (rxn01210_c0), EC 6.3.2.17, 6.3.2.12
   ATP + L-Glutamate + 10-Formyltetrahydrofolate => ADP + Phosphate + H+ + 10-Formyl-THF-L-glutamate  (cytosol)
   Genes: bin7.fa_assembly.RAST.CDS.1536

35. aminopeptidase (rxn12633_c0), EC 3.4.13.18
   H2O + ala-L-asp-L <=> L-Alanine + L-Aspartate  (cytosol)
   Genes: (bin7.fa_assembly.RAST.CDS.351_mRNA and bin7.fa_assembly.RAST.CDS.351 and bin7.fa_assembly.RAST.CDS.350_mRNA and bin7.fa_assembly.RAST.CDS.350) or (bin7.fa_assembly.RAST.CDS.1787_mRNA and bin7.fa_assembly.RAST.CDS.1787) or bin7.fa_assembly.RAST.CDS.1698 or bin7.fa_assembly.RAST.CDS.1698

36. aminopeptidase (rxn12642_c0), EC 3.4.13.18
   H2O + Ala-His <=> L-Alanine + L-Histidine  (cytosol)
   Genes: (bin7.fa_assembly.RAST.CDS.351_mRNA and bin7.fa_assembly.RAST.CDS.351 and bin7.fa_assembly.RAST.CDS.350_mRNA and bin7.fa_assembly.RAST.CDS.350) or (bin7.fa_assembly.RAST.CDS.1787_mRNA and bin7.fa_assembly.RAST.CDS.1787) or bin7.fa_assembly.RAST.CDS.1698 or bin7.fa_assembly.RAST.CDS.1698

37. anteisopentadecanoyl-CDPdiacylglycerol-serine O-phosphatidyltransferase (rxn10230_c0), EC 2.7.8.8
   L-Serine + CDP-1,2-dianteisopentadecanoylglycerol => CMP + 2 H+ + Dianteisopentadecanoylphosphatidylserine  (cytosol)
   Genes: bin7.fa_assembly.RAST.CDS.672_mRNA and bin7.fa_assembly.RAST.CDS.109 and bin7.fa_assembly.RAST.CDS.109_mRNA and bin7.fa_assembly.RAST.CDS.672

38. anteisopentadecanoyl-phosphatidylserine decarboxylase (rxn10236_c0), EC 4.1.1.65
   2 H+ + Dianteisopentadecanoylphosphatidylserine => CO2 + Dianteisopentadecanoylphosphatidylethanolamine  (cytosol)
   Genes: bin7.fa_assembly.RAST.CDS.673 and bin7.fa_assembly.RAST.CDS.673_mRNA

39. NAD kinase (dTTP) (rxn10060_c0), EC 2.7.1.23
   NAD + TTP => NADP + H+ + dTDP  (cytosol)
   Genes: bin7.fa_assembly.RAST.CDS.1738 and bin7.fa_assembly.RAST.CDS.1669 and bin7.fa_assembly.RAST.CDS.1738_mRNA and bin7.fa_assembly.RAST.CDS.1669_mRNA

40. methionyl aminopeptidase (rxn12638_c0)
   H2O + gly-pro-L => Glycine + L-Proline  (cytosol)
   Genes: (bin7.fa_assembly.RAST.CDS.351_mRNA and bin7.fa_assembly.RAST.CDS.351 and bin7.fa_assembly.RAST.CDS.350_mRNA and bin7.fa_assembly.RAST.CDS.350) or (bin7.fa_assembly.RAST.CDS.1787_mRNA and bin7.fa_assembly.RAST.CDS.1787) or bin7.fa_assembly.RAST.CDS.1698 or bin7.fa_assembly.RAST.CDS.1698

41. (S)-2-methylbutanoyl-CoA:oxygen 2,3-oxidoreductase (rxn02268_c0), EC 1.3.99.2
   O2 + 2 2-Methylbutyryl-CoA => 2 H2O + 2 Tiglyl-CoA  (cytosol)
   Genes: bin7.fa_assembly.RAST.CDS.21 and bin7.fa_assembly.RAST.CDS.171_mRNA and bin7.fa_assembly.RAST.CDS.21_mRNA and bin7.fa_assembly.RAST.CDS.171

42. FACOAL150(anteiso) (rxn05248_c0), EC 6.2.1.3
   ATP + CoA + fa4 => PPi + AMP + fa4coa  (cytosol)
   Genes: bin7.fa_assembly.RAST.CDS.435 and bin7.fa_assembly.RAST.CDS.435_mRNA and bin7.fa_assembly.RAST.CDS.444_mRNA and bin7.fa_assembly.RAST.CDS.1500 and bin7.fa_assembly.RAST.CDS.1612 and bin7.fa_assembly.RAST.CDS.444 and bin7.fa_assembly.RAST.CDS.189 and bin7.fa_assembly.RAST.CDS.56 and bin7.fa_assembly.RAST.CDS.1321_mRNA and bin7.fa_assembly.RAST.CDS.1139 and bin7.fa_assembly.RAST.CDS.56_mRNA and bin7.fa_assembly.RAST.CDS.1471 and bin7.fa_assembly.RAST.CDS.1139_mRNA and bin7.fa_assembly.RAST.CDS.189_mRNA and bin7.fa_assembly.RAST.CDS.400_mRNA and bin7.fa_assembly.RAST.CDS.848 and bin7.fa_assembly.RAST.CDS.1612_mRNA and bin7.fa_assembly.RAST.CDS.196_mRNA and bin7.fa_assembly.RAST.CDS.1471_mRNA and bin7.fa_assembly.RAST.CDS.1321 and bin7.fa_assembly.RAST.CDS.1500_mRNA and bin7.fa_assembly.RAST.CDS.196 and bin7.fa_assembly.RAST.CDS.400

43. isopentadecanoyl-Diacylglycerol kinase (rxn10256_c0), EC 2.7.1.107
   ATP + 1,2-Diisopentadecanoyl-sn-glycerol <=> ADP + 1,2-diisopentadecanoyl-sn-glycerol 3-phosphate  (cytosol)
   Genes: bin7.fa_assembly.RAST.CDS.643 and bin7.fa_assembly.RAST.CDS.643_mRNA

44. anteisoheptadecanoyl-CDPdiacylglycerol-serine O-phosphatidyltransferase (rxn10227_c0), EC 2.7.8.8
   L-Serine + CDP-1,2-dianteisoheptadecanoylglycerol => CMP + 2 H+ + Dianteisoheptadecanoylphosphatidylserine  (cytosol)
   Genes: bin7.fa_assembly.RAST.CDS.672_mRNA and bin7.fa_assembly.RAST.CDS.109 and bin7.fa_assembly.RAST.CDS.109_mRNA and bin7.fa_assembly.RAST.CDS.672

45. anteisoheptadecanoyl-phosphatidylserine decarboxylase (rxn10233_c0), EC 4.1.1.65
   2 H+ + Dianteisoheptadecanoylphosphatidylserine => CO2 + Dianteisoheptadecanoylphosphatidylethanolamine  (cytosol)
   Genes: bin7.fa_assembly.RAST.CDS.673 and bin7.fa_assembly.RAST.CDS.673_mRNA

46. aldehyde dehydrogenase (aminoacetaldehyde, NAD) (rxn05735_c0)
   H2O + NAD + Aminoacetaldehyde => NADH + Glycine + 2 H+  (cytosol)
   Genes: bin7.fa_assembly.RAST.CDS.1778_mRNA and bin7.fa_assembly.RAST.CDS.1778

47. aminopeptidase (rxn12643_c0), EC 3.4.13.18
   H2O + Ala-Leu => L-Alanine + L-Leucine  (cytosol)
   Genes: (bin7.fa_assembly.RAST.CDS.351_mRNA and bin7.fa_assembly.RAST.CDS.351 and bin7.fa_assembly.RAST.CDS.350_mRNA and bin7.fa_assembly.RAST.CDS.350) or (bin7.fa_assembly.RAST.CDS.1787_mRNA and bin7.fa_assembly.RAST.CDS.1787) or bin7.fa_assembly.RAST.CDS.1698 or bin7.fa_assembly.RAST.CDS.1698

48. acetyl-phosphate ammonia:thioredoxin disulfide oxidoreductase(glycine-forming) (rxn11676_c0), EC 1.21.4.2
   H2O + NH3 + Acetylphosphate + trdox => Phosphate + Glycine + H+ + trdrd  (cytosol)
   Genes: bin7.fa_assembly.RAST.CDS.1456 and bin7.fa_assembly.RAST.CDS.1460 and bin7.fa_assembly.RAST.CDS.1459

49. FACOAL170(anteiso) (rxn05251_c0), EC 6.2.1.3
   ATP + CoA + fa12 => PPi + AMP + fa12coa  (cytosol)
   Genes: bin7.fa_assembly.RAST.CDS.435 and bin7.fa_assembly.RAST.CDS.435_mRNA and bin7.fa_assembly.RAST.CDS.444_mRNA and bin7.fa_assembly.RAST.CDS.1500 and bin7.fa_assembly.RAST.CDS.1612 and bin7.fa_assembly.RAST.CDS.444 and bin7.fa_assembly.RAST.CDS.189 and bin7.fa_assembly.RAST.CDS.56 and bin7.fa_assembly.RAST.CDS.1321_mRNA and bin7.fa_assembly.RAST.CDS.1139 and bin7.fa_assembly.RAST.CDS.56_mRNA and bin7.fa_assembly.RAST.CDS.1471 and bin7.fa_assembly.RAST.CDS.1139_mRNA and bin7.fa_assembly.RAST.CDS.189_mRNA and bin7.fa_assembly.RAST.CDS.400_mRNA and bin7.fa_assembly.RAST.CDS.848 and bin7.fa_assembly.RAST.CDS.1612_mRNA and bin7.fa_assembly.RAST.CDS.196_mRNA and bin7.fa_assembly.RAST.CDS.1471_mRNA and bin7.fa_assembly.RAST.CDS.1321 and bin7.fa_assembly.RAST.CDS.1500_mRNA and bin7.fa_assembly.RAST.CDS.196 and bin7.fa_assembly.RAST.CDS.400

50. isohexadecanoyl-Diacylglycerol kinase (rxn10258_c0), EC 2.7.1.107
   ATP + 1,2-Diisohexadecanoyl-sn-glycerol => ADP + 1,2-diisohexadecanoyl-sn-glycerol 3-phosphate  (cytosol)
   Genes: bin7.fa_assembly.RAST.CDS.643 and bin7.fa_assembly.RAST.CDS.643_mRNA

51. acyl-CoA dehydrogenase (decanoyl-CoA) (rxn10012_c0)
   NADH + H+ + (2E)-Decenoyl-CoA => NAD + Decanoyl-CoA  (cytosol)
   Genes: bin7.fa_assembly.RAST.CDS.21 and bin7.fa_assembly.RAST.CDS.171_mRNA and bin7.fa_assembly.RAST.CDS.21_mRNA and bin7.fa_assembly.RAST.CDS.171

52. isoheptadecanoyl-Diacylglycerol kinase (rxn10253_c0), EC 2.7.1.107
   ATP + 1,2-Diisoheptadecanoyl-sn-glycerol <=> ADP + 1,2-diisoheptadecanoyl-sn-glycerol 3-phosphate  (cytosol)
   Genes: bin7.fa_assembly.RAST.CDS.643 and bin7.fa_assembly.RAST.CDS.643_mRNA

53. anteisopentadecanoyl-Diacylglycerol kinase (rxn10257_c0), EC 2.7.1.107
   ATP + 1,2-Dianteisopentadecanoyl-sn-glycerol <=> ADP + 1,2-dianteisopentadecanoyl-sn-glycerol 3-phosphate  (cytosol)
   Genes: bin7.fa_assembly.RAST.CDS.643 and bin7.fa_assembly.RAST.CDS.643_mRNA

54. DNA synthesis (rxn05294_c0)
   0.516638 dATP + 0.516638 dGTP + 0.516638 dCTP + 0.516638 TTP => DNA + 2.06655 PPi  (cytosol)
   Genes: bin7.fa_assembly.RAST.CDS.1835 and bin7.fa_assembly.RAST.CDS.1169 and bin7.fa_assembly.RAST.CDS.1208 and bin7.fa_assembly.RAST.CDS.531 and bin7.fa_assembly.RAST.CDS.279_mRNA and bin7.fa_assembly.RAST.CDS.1621_mRNA and bin7.fa_assembly.RAST.CDS.531_mRNA and bin7.fa_assembly.RAST.CDS.592 and bin7.fa_assembly.RAST.CDS.1621 and bin7.fa_assembly.RAST.CDS.482_mRNA and bin7.fa_assembly.RAST.CDS.1169_mRNA and bin7.fa_assembly.RAST.CDS.1041_mRNA and bin7.fa_assembly.RAST.CDS.1256_mRNA and bin7.fa_assembly.RAST.CDS.592_mRNA and bin7.fa_assembly.RAST.CDS.1208_mRNA and bin7.fa_assembly.RAST.CDS.1256 and bin7.fa_assembly.RAST.CDS.1041 and bin7.fa_assembly.RAST.CDS.279 and bin7.fa_assembly.RAST.CDS.482 and bin7.fa_assembly.RAST.CDS.270 and bin7.fa_assembly.RAST.CDS.1513_mRNA and bin7.fa_assembly.RAST.CDS.1513 and bin7.fa_assembly.RAST.CDS.359 and bin7.fa_assembly.RAST.CDS.359_mRNA and bin7.fa_assembly.RAST.CDS.469 and bin7.fa_assembly.RAST.CDS.1835_mRNA and bin7.fa_assembly.RAST.CDS.270_mRNA and bin7.fa_assembly.RAST.CDS.1957 and bin7.fa_assembly.RAST.CDS.1957_mRNA and bin7.fa_assembly.RAST.CDS.278 and bin7.fa_assembly.RAST.CDS.469_mRNA and bin7.fa_assembly.RAST.CDS.278_mRNA

55. FACOAL140(ISO) (rxn05247_c0), EC 6.2.1.3
   ATP + CoA + fa1 => PPi + AMP + fa1coa  (cytosol)
   Genes: bin7.fa_assembly.RAST.CDS.435 and bin7.fa_assembly.RAST.CDS.435_mRNA and bin7.fa_assembly.RAST.CDS.444_mRNA and bin7.fa_assembly.RAST.CDS.1500 and bin7.fa_assembly.RAST.CDS.1612 and bin7.fa_assembly.RAST.CDS.444 and bin7.fa_assembly.RAST.CDS.189 and bin7.fa_assembly.RAST.CDS.56 and bin7.fa_assembly.RAST.CDS.1321_mRNA and bin7.fa_assembly.RAST.CDS.1139 and bin7.fa_assembly.RAST.CDS.56_mRNA and bin7.fa_assembly.RAST.CDS.1471 and bin7.fa_assembly.RAST.CDS.1139_mRNA and bin7.fa_assembly.RAST.CDS.189_mRNA and bin7.fa_assembly.RAST.CDS.400_mRNA and bin7.fa_assembly.RAST.CDS.848 and bin7.fa_assembly.RAST.CDS.1612_mRNA and bin7.fa_assembly.RAST.CDS.196_mRNA and bin7.fa_assembly.RAST.CDS.1471_mRNA and bin7.fa_assembly.RAST.CDS.1321 and bin7.fa_assembly.RAST.CDS.1500_mRNA and bin7.fa_assembly.RAST.CDS.196 and bin7.fa_assembly.RAST.CDS.400

56. isopentadecanoyl-CDPdiacylglycerol-serine O-phosphatidyltransferase (rxn10229_c0), EC 2.7.8.8
   L-Serine + CDP-1,2-diisopentadecanoylglycerol => CMP + 2 H+ + Diisopentadecanoylphosphatidylserine  (cytosol)
   Genes: bin7.fa_assembly.RAST.CDS.672_mRNA and bin7.fa_assembly.RAST.CDS.109 and bin7.fa_assembly.RAST.CDS.109_mRNA and bin7.fa_assembly.RAST.CDS.672

57. isopentadecanoyl-phosphatidylserine decarboxylase (rxn10235_c0), EC 4.1.1.65
   2 H+ + Diisopentadecanoylphosphatidylserine => CO2 + Diisopentadecanoylphosphatidylethanolamine  (cytosol)
   Genes: bin7.fa_assembly.RAST.CDS.673 and bin7.fa_assembly.RAST.CDS.673_mRNA

58. isoheptadecanoyl-CDPdiacylglycerol-serine O-phosphatidyltransferase (rxn10226_c0), EC 2.7.8.8
   L-Serine + CDP-1,2-diisoheptadecanoylglycerol => CMP + 2 H+ + Diisoheptadecanoylphosphatidylserine  (cytosol)
   Genes: bin7.fa_assembly.RAST.CDS.672_mRNA and bin7.fa_assembly.RAST.CDS.109 and bin7.fa_assembly.RAST.CDS.109_mRNA and bin7.fa_assembly.RAST.CDS.672

59. isoheptadecanoyl-phosphatidylserine decarboxylase (rxn10232_c0), EC 4.1.1.65
   2 H+ + Diisoheptadecanoylphosphatidylserine => CO2 + Diisoheptadecanoylphosphatidylethanolamine  (cytosol)
   Genes: bin7.fa_assembly.RAST.CDS.673 and bin7.fa_assembly.RAST.CDS.673_mRNA

60. beta-glucosidase (methyl-alpha-D-glucoside) (rxn09978_c0), EC 3.2.1.21
   H2O + alpha-Methyl-D-glucoside <=> D-Glucose + Methanol  (cytosol)
   Genes: bin7.fa_assembly.RAST.CDS.496_mRNA and bin7.fa_assembly.RAST.CDS.496

61. beta-glucosidase (rxn09979_c0), EC 3.2.1.21
   H2O + beta-Methylglucoside <=> D-Glucose + Methanol  (cytosol)
   Genes: bin7.fa_assembly.RAST.CDS.496_mRNA and bin7.fa_assembly.RAST.CDS.496

62. FACOAL170(ISO) (rxn05252_c0), EC 6.2.1.3
   ATP + CoA + fa11 => PPi + AMP + fa11coa  (cytosol)
   Genes: bin7.fa_assembly.RAST.CDS.435 and bin7.fa_assembly.RAST.CDS.435_mRNA and bin7.fa_assembly.RAST.CDS.444_mRNA and bin7.fa_assembly.RAST.CDS.1500 and bin7.fa_assembly.RAST.CDS.1612 and bin7.fa_assembly.RAST.CDS.444 and bin7.fa_assembly.RAST.CDS.189 and bin7.fa_assembly.RAST.CDS.56 and bin7.fa_assembly.RAST.CDS.1321_mRNA and bin7.fa_assembly.RAST.CDS.1139 and bin7.fa_assembly.RAST.CDS.56_mRNA and bin7.fa_assembly.RAST.CDS.1471 and bin7.fa_assembly.RAST.CDS.1139_mRNA and bin7.fa_assembly.RAST.CDS.189_mRNA and bin7.fa_assembly.RAST.CDS.400_mRNA and bin7.fa_assembly.RAST.CDS.848 and bin7.fa_assembly.RAST.CDS.1612_mRNA and bin7.fa_assembly.RAST.CDS.196_mRNA and bin7.fa_assembly.RAST.CDS.1471_mRNA and bin7.fa_assembly.RAST.CDS.1321 and bin7.fa_assembly.RAST.CDS.1500_mRNA and bin7.fa_assembly.RAST.CDS.196 and bin7.fa_assembly.RAST.CDS.400

63. FACOAL150(ISO) (rxn05249_c0), EC 6.2.1.3
   ATP + CoA + fa3 => PPi + AMP + fa3coa  (cytosol)
   Genes: bin7.fa_assembly.RAST.CDS.435 and bin7.fa_assembly.RAST.CDS.435_mRNA and bin7.fa_assembly.RAST.CDS.444_mRNA and bin7.fa_assembly.RAST.CDS.1500 and bin7.fa_assembly.RAST.CDS.1612 and bin7.fa_assembly.RAST.CDS.444 and bin7.fa_assembly.RAST.CDS.189 and bin7.fa_assembly.RAST.CDS.56 and bin7.fa_assembly.RAST.CDS.1321_mRNA and bin7.fa_assembly.RAST.CDS.1139 and bin7.fa_assembly.RAST.CDS.56_mRNA and bin7.fa_assembly.RAST.CDS.1471 and bin7.fa_assembly.RAST.CDS.1139_mRNA and bin7.fa_assembly.RAST.CDS.189_mRNA and bin7.fa_assembly.RAST.CDS.400_mRNA and bin7.fa_assembly.RAST.CDS.848 and bin7.fa_assembly.RAST.CDS.1612_mRNA and bin7.fa_assembly.RAST.CDS.196_mRNA and bin7.fa_assembly.RAST.CDS.1471_mRNA and bin7.fa_assembly.RAST.CDS.1321 and bin7.fa_assembly.RAST.CDS.1500_mRNA and bin7.fa_assembly.RAST.CDS.196 and bin7.fa_assembly.RAST.CDS.400

64. mRNA synthesis (rxn05295_c0)
   0.524959 ATP + 0.647183 GTP + 0.398729 CTP + 0.430787 UTP => mRNA + 2.00166 PPi  (cytosol)
   Genes: bin7.fa_assembly.RAST.CDS.500_mRNA and bin7.fa_assembly.RAST.CDS.500 and bin7.fa_assembly.RAST.CDS.271 and bin7.fa_assembly.RAST.CDS.343 and bin7.fa_assembly.RAST.CDS.1511_mRNA and bin7.fa_assembly.RAST.CDS.50 and bin7.fa_assembly.RAST.CDS.343_mRNA and bin7.fa_assembly.RAST.CDS.271_mRNA and bin7.fa_assembly.RAST.CDS.1511 and bin7.fa_assembly.RAST.CDS.50_mRNA

65. acyl-CoA dehydrogenase (dodecanoyl-CoA) (rxn10013_c0)
   NADH + H+ + (2E)-Dodecenoyl-CoA => NAD + Lauroyl-CoA  (cytosol)
   Genes: bin7.fa_assembly.RAST.CDS.21 and bin7.fa_assembly.RAST.CDS.171_mRNA and bin7.fa_assembly.RAST.CDS.21_mRNA and bin7.fa_assembly.RAST.CDS.171

66. protein-dithiol:NADP+ oxidoreductase (rxn06526_c0), EC 1.8.1.8
   NADP + Protein dithiol <=> NADPH + H+ + Protein disulfide  (cytosol)
   Genes: bin7.fa_assembly.RAST.CDS.2003 and bin7.fa_assembly.RAST.CDS.2003_mRNA

67. isotetradecanoyl-Diacylglycerol kinase (rxn10255_c0), EC 2.7.1.107
   ATP + 1,2-Diisotetradecanoyl-sn-glycerol <=> ADP + 1,2-diisotetradecanoyl-sn-glycerol 3-phosphate  (cytosol)
   Genes: bin7.fa_assembly.RAST.CDS.643 and bin7.fa_assembly.RAST.CDS.643_mRNA

68. Sulfite reductase, cytochrome c3 type (rxn48579_c0)
   6 H+ + Sulfite + 3 Cytochrome c2+ <=> 3 H2O + H2S + 3 Cytochrome c3+  (cytosol)
   Genes: bin7.fa_assembly.RAST.CDS.1124_mRNA and bin7.fa_assembly.RAST.CDS.1520 and bin7.fa_assembly.RAST.CDS.1124 and bin7.fa_assembly.RAST.CDS.1519_mRNA and bin7.fa_assembly.RAST.CDS.1520_mRNA and bin7.fa_assembly.RAST.CDS.1519

69. sul00004_c (sul00004_c0)
   DsrC-disulfide-form + 2 Cytochrome c2+ <=> DsrC-L-Cysteine + 2 Cytochrome c3+  (cytosol)
   Genes: bin7.fa_assembly.RAST.CDS.1248 and bin7.fa_assembly.RAST.CDS.1125 and bin7.fa_assembly.RAST.CDS.1523_mRNA and bin7.fa_assembly.RAST.CDS.1125_mRNA and bin7.fa_assembly.RAST.CDS.1126 and bin7.fa_assembly.RAST.CDS.1126_mRNA and bin7.fa_assembly.RAST.CDS.1248_mRNA and bin7.fa_assembly.RAST.CDS.1523

70. sul00003_c (sul00003_c0)
   Sulfite + 3 DsrC-L-Cysteine + H+ <=> H2S + 3 DsrC-disulfide-form + 3 H2O  (cytosol)
   Genes: bin7.fa_assembly.RAST.CDS.1124_mRNA and bin7.fa_assembly.RAST.CDS.1520 and bin7.fa_assembly.RAST.CDS.1124 and bin7.fa_assembly.RAST.CDS.1519_mRNA and bin7.fa_assembly.RAST.CDS.1520_mRNA and bin7.fa_assembly.RAST.CDS.1519

71. sul00008_c (sul00008_c0)
   L-Lactate + DsrC-disulfide-form => DsrC-L-Cysteine + Pyruvate  (cytosol)
   Genes: bin7.fa_assembly.RAST.CDS.1196_mRNA and bin7.fa_assembly.RAST.CDS.1195 and bin7.fa_assembly.RAST.CDS.1196 and bin7.fa_assembly.RAST.CDS.1195_mRNA

72. UTP:pyruvate 2-O-phosphotransferase (rxn00460_c0), EC 2.7.1.40
   Pyruvate + UTP => UDP + Phosphoenolpyruvate + H+  (cytosol)
   Genes: bin7.fa_assembly.RAST.CDS.994_mRNA and bin7.fa_assembly.RAST.CDS.994

73. CTP:pyruvate 2-O-phosphotransferase (rxn00411_c0), EC 2.7.1.40
   Pyruvate + CTP => Phosphoenolpyruvate + H+ + CDP  (cytosol)
   Genes: bin7.fa_assembly.RAST.CDS.994_mRNA and bin7.fa_assembly.RAST.CDS.994

74. Flavodoxin--NADP(+) reductase (rxn19704_c0), EC 1.18.1.2, 1.19.1.1
   NADP + H+ + Reduced-flavodoxins <=> NADPH + Oxidized-flavodoxins  (cytosol)
   Genes: bin7.fa_assembly.RAST.CDS.759_mRNA and bin7.fa_assembly.RAST.CDS.759

75. rxn04132 (rxn04132_c0)
   H2O + 5-Hydroxyisourate => CO2 + H+ + (R)-Allantoin  (cytosol)

76. rxn04133 (rxn04133_c0)
   H2O + 5-Hydroxyisourate => CO2 + H+ + Allantoin  (cytosol)

77. RXN-13329 (rxn23589_c0)
   NH3 + Glyoxalate => H2O + Iminoglycine  (cytosol)

78. rxn12008 (rxn12008_c0), EC 2.5.1.-
   Isopentenyldiphosphate + all-trans-Heptaprenyl diphosphate => Farnesylfarnesylgeraniol + PPi + H+  (cytosol)

79. TECA4S (rxn10197_c0)
   30 UDP-N-acetyl-D-galactosamine + H2O + 30 UDP-glucose => 30 UDP + 30 H+ + 30 UMP + tcam  (cytosol)

80. stearoyl-1-acylglycerol-3-phosphate O-acyltransferase (rxn10213_c0), EC 2.3.1.51
   1-octadecanoyl-sn-glycerol 3-phosphate + H+ + strcoa => CoA + 1,2-dioctadecanoyl-sn-glycerol 3-phosphate  (cytosol)

81. Acetyl-CoA:carbon-dioxide ligase (ADP-forming) (rxn06673_c0), EC 6.4.1.2
   Acetyl-CoA + Carboxybiotin-carboxyl-carrier protein => Malonyl-CoA + Holo-[carboxylase]  (cytosol)

82. stearoyl-UDP-glucosyltransferase (monoglucosyl) (rxn10282_c0)
   UDP-glucose + 1,2-Diacyl-sn-glycerol dioctadecanoyl => Monoglucosyl-1,2 distearoylglycerol + UDP  (cytosol)

83. stearoyl-UDP-glucosyltransferase (diglucosyl) (rxn10273_c0)
   UDP-glucose + Monoglucosyl-1,2 distearoylglycerol => UDP + Diglucosyl-1,2 distearoylglycerol  (cytosol)

84. stearoyl-lipoteichoic acid synthesis (n=24), linked, unsubstituted (rxn10291_c0), EC 2.7.8.12
   24 CDPglycerol + Diglucosyl-1,2 distearoylglycerol => 24 CMP + 24 H+ + Stearoyllipoteichoic acid (n=24), linked, unsubstituted  (cytosol)

85. stearoyl-lipoteichoic acid synthesis (n=24), linked, N-acetylglucosamine substituted (rxn10309_c0), EC 2.7.8.-
   24 UDP-N-acetylglucosamine + Stearoyllipoteichoic acid (n=24), linked, unsubstituted => 24 UDP + Stearoyllipoteichoic acid (n=24), linked, N-acetyl-D-glucosamine  (cytosol)

86. stearoyl-lipoteichoic acid synthesis (n=24), linked, glucose substituted (rxn10300_c0), EC 2.4.1.52
   24 UDP-glucose + Stearoyllipoteichoic acid (n=24), linked, unsubstituted => 24 UDP + Stearoyllipoteichoic acid (n=24), linked, glucose substituted  (cytosol)

87. stearoyl-lipoteichoic acid synthesis (n=24), unlinked, D-alanine substituted (rxn10318_c0)
   24 ATP + 24 D-Alanine + Stearoyllipoteichoic acid (n=24), linked, unsubstituted => 24 PPi + 24 AMP + 48 H+ + Stearoyllipoteichoic acid (n=24), linked, D-alanine substituted  (cytosol)

88. diphosphate:D-fructose-6-phosphate 1-phosphotransferase (rxn00551_c0), EC 2.7.1.90
   Phosphate + H+ + D-fructose-1,6-bisphosphate => PPi + D-fructose-6-phosphate  (cytosol)

89. CDP-glycerol:poly(glycerophosphate) glycerophosphotransferase (rxn10192_c0), EC 2.7.8.12
   45 CDPglycerol + N-Acetyl-beta-D-mannosaminyl-1,4-N-acetyl-D- glucosaminyldiphosphoundecaprenol => 45 CMP + 45 H+ + Prenol-45n teichoic acid  (cytosol)

90. Poly(glycerol-phosphate) alpha-glucosyltransferase (rxn10193_c0), EC 2.4.1.52
   Prenol-45n teichoic acid + 45 UDP-glucose => 45 UDP + Prenol-45n teichoic acid-glucose substituted  (cytosol)

91. D-alanine-poly(phosphoribitol) ligase (rxn10191_c0), EC 6.1.1.13
   45 ATP + 45 D-Alanine + Prenol-45n teichoic acid => Prenol-45n teichoic acid-alanine substituted + 45 PPi + 45 AMP + 90 H+  (cytosol)

92. 3-(indol-3-yl)pyruvate:ferredoxin oxidoreductase (decarboxylating,CoA-indole-acetylating) (rxn07193_c0), EC 1.2.7.8
   CoA + Indolepyruvate + Oxidizedferredoxin <=> CO2 + S-2-(Indol-3-yl)acetyl-CoA + Reducedferredoxin  (cytosol)
   Genes: bin7.fa_assembly.RAST.CDS.227 and bin7.fa_assembly.RAST.CDS.226 and bin7.fa_assembly.RAST.CDS.1402_mRNA and bin7.fa_assembly.RAST.CDS.226_mRNA and bin7.fa_assembly.RAST.CDS.227_mRNA and bin7.fa_assembly.RAST.CDS.1401_mRNA and bin7.fa_assembly.RAST.CDS.1402 and bin7.fa_assembly.RAST.CDS.1401

93. hydrogen:ferredoxin oxidoreductase (rxn05759_c0), EC 1.12.99.-, 1.12.7.2
   2 H+ + 2 Reducedferredoxin <=> 2 Oxidizedferredoxin + H2  (cytosol)
   Genes: bin7.fa_assembly.RAST.CDS.1422_mRNA and bin7.fa_assembly.RAST.CDS.1422

94. Knallgas reaction (rxn41965_c0)
   O2 + 2 H2 => 2 H2O  (cytosol)
   Genes: bin7.fa_assembly.RAST.CDS.1774_mRNA and bin7.fa_assembly.RAST.CDS.1774

Genes: bin7.fa_assembly.RAST.CDS.435, bin7.fa_assembly.RAST.CDS.435_mRNA, bin7.fa_assembly.RAST.CDS.444_mRNA, bin7.fa_assembly.RAST.CDS.1500, bin7.fa_assembly.RAST.CDS.1612, bin7.fa_assembly.RAST.CDS.444, bin7.fa_assembly.RAST.CDS.189, bin7.fa_assembly.RAST.CDS.56, bin7.fa_assembly.RAST.CDS.1321_mRNA, bin7.fa_assembly.RAST.CDS.1139, bin7.fa_assembly.RAST.CDS.56_mRNA, bin7.fa_assembly.RAST.CDS.1471, bin7.fa_assembly.RAST.CDS.1139_mRNA, bin7.fa_assembly.RAST.CDS.189_mRNA, bin7.fa_assembly.RAST.CDS.400_mRNA, bin7.fa_assembly.RAST.CDS.848, bin7.fa_assembly.RAST.CDS.1612_mRNA, bin7.fa_assembly.RAST.CDS.196_mRNA, bin7.fa_assembly.RAST.CDS.1471_mRNA, bin7.fa_assembly.RAST.CDS.1321, bin7.fa_assembly.RAST.CDS.1500_mRNA, bin7.fa_assembly.RAST.CDS.196, bin7.fa_assembly.RAST.CDS.400, bin7.fa_assembly.RAST.CDS.672_mRNA, bin7.fa_assembly.RAST.CDS.109, bin7.fa_assembly.RAST.CDS.109_mRNA, bin7.fa_assembly.RAST.CDS.672, bin7.fa_assembly.RAST.CDS.1536, bin7.fa_assembly.RAST.CDS.1174, bin7.fa_assembly.RAST.CDS.1174_mRNA, bin7.fa_assembly.RAST.CDS.643, bin7.fa_assembly.RAST.CDS.643_mRNA, bin7.fa_assembly.RAST.CDS.351_mRNA, bin7.fa_assembly.RAST.CDS.351, bin7.fa_assembly.RAST.CDS.350_mRNA, bin7.fa_assembly.RAST.CDS.350, bin7.fa_assembly.RAST.CDS.1787_mRNA, bin7.fa_assembly.RAST.CDS.1787, bin7.fa_assembly.RAST.CDS.1698, bin7.fa_assembly.RAST.CDS.994_mRNA, bin7.fa_assembly.RAST.CDS.994, bin7.fa_assembly.RAST.CDS.1738, bin7.fa_assembly.RAST.CDS.1669, bin7.fa_assembly.RAST.CDS.1738_mRNA, bin7.fa_assembly.RAST.CDS.1669_mRNA, bin7.fa_assembly.RAST.CDS.21, bin7.fa_assembly.RAST.CDS.171_mRNA, bin7.fa_assembly.RAST.CDS.21_mRNA, bin7.fa_assembly.RAST.CDS.171, bin7.fa_assembly.RAST.CDS.673, bin7.fa_assembly.RAST.CDS.673_mRNA, bin7.fa_assembly.RAST.CDS.1778_mRNA, bin7.fa_assembly.RAST.CDS.1778, bin7.fa_assembly.RAST.CDS.1465, bin7.fa_assembly.RAST.CDS.1476_mRNA, bin7.fa_assembly.RAST.CDS.345, bin7.fa_assembly.RAST.CDS.884_mRNA, bin7.fa_assembly.RAST.CDS.858_mRNA, bin7.fa_assembly.RAST.CDS.1116, bin7.fa_assembly.RAST.CDS.1410, bin7.fa_assembly.RAST.CDS.1121, bin7.fa_assembly.RAST.CDS.1479, bin7.fa_assembly.RAST.CDS.344, bin7.fa_assembly.RAST.CDS.1755, bin7.fa_assembly.RAST.CDS.1476, bin7.fa_assembly.RAST.CDS.1462, bin7.fa_assembly.RAST.CDS.1686_mRNA, bin7.fa_assembly.RAST.CDS.1022, bin7.fa_assembly.RAST.CDS.970_mRNA, bin7.fa_assembly.RAST.CDS.1435_mRNA, bin7.fa_assembly.RAST.CDS.725_mRNA, bin7.fa_assembly.RAST.CDS.842, bin7.fa_assembly.RAST.CDS.357, bin7.fa_assembly.RAST.CDS.1118, bin7.fa_assembly.RAST.CDS.1119_mRNA, bin7.fa_assembly.RAST.CDS.1686, bin7.fa_assembly.RAST.CDS.1119, bin7.fa_assembly.RAST.CDS.1115, bin7.fa_assembly.RAST.CDS.1411_mRNA, bin7.fa_assembly.RAST.CDS.538, bin7.fa_assembly.RAST.CDS.1383, bin7.fa_assembly.RAST.CDS.1892, bin7.fa_assembly.RAST.CDS.244, bin7.fa_assembly.RAST.CDS.859, bin7.fa_assembly.RAST.CDS.1691, bin7.fa_assembly.RAST.CDS.357_mRNA, bin7.fa_assembly.RAST.CDS.1466, bin7.fa_assembly.RAST.CDS.1958_mRNA, bin7.fa_assembly.RAST.CDS.1958, bin7.fa_assembly.RAST.CDS.884, bin7.fa_assembly.RAST.CDS.1241_mRNA, bin7.fa_assembly.RAST.CDS.355_mRNA, bin7.fa_assembly.RAST.CDS.858, bin7.fa_assembly.RAST.CDS.1463_mRNA, bin7.fa_assembly.RAST.CDS.715_mRNA, bin7.fa_assembly.RAST.CDS.1116_mRNA, bin7.fa_assembly.RAST.CDS.1122_mRNA, bin7.fa_assembly.RAST.CDS.1170, bin7.fa_assembly.RAST.CDS.1465_mRNA, bin7.fa_assembly.RAST.CDS.356, bin7.fa_assembly.RAST.CDS.840, bin7.fa_assembly.RAST.CDS.1115_mRNA, bin7.fa_assembly.RAST.CDS.840_mRNA, bin7.fa_assembly.RAST.CDS.173_mRNA, bin7.fa_assembly.RAST.CDS.358_mRNA, bin7.fa_assembly.RAST.CDS.346_mRNA, bin7.fa_assembly.RAST.CDS.1464, bin7.fa_assembly.RAST.CDS.1462_mRNA, bin7.fa_assembly.RAST.CDS.636, bin7.fa_assembly.RAST.CDS.1410_mRNA, bin7.fa_assembly.RAST.CDS.346, bin7.fa_assembly.RAST.CDS.978, bin7.fa_assembly.RAST.CDS.569, bin7.fa_assembly.RAST.CDS.342, bin7.fa_assembly.RAST.CDS.842_mRNA, bin7.fa_assembly.RAST.CDS.1411, bin7.fa_assembly.RAST.CDS.1100, bin7.fa_assembly.RAST.CDS.1466_mRNA, bin7.fa_assembly.RAST.CDS.1691_mRNA, bin7.fa_assembly.RAST.CDS.342_mRNA, bin7.fa_assembly.RAST.CDS.570, bin7.fa_assembly.RAST.CDS.1464_mRNA, bin7.fa_assembly.RAST.CDS.355, bin7.fa_assembly.RAST.CDS.1508, bin7.fa_assembly.RAST.CDS.569_mRNA, bin7.fa_assembly.RAST.CDS.347, bin7.fa_assembly.RAST.CDS.1435, bin7.fa_assembly.RAST.CDS.725, bin7.fa_assembly.RAST.CDS.536_mRNA, bin7.fa_assembly.RAST.CDS.1121_mRNA, bin7.fa_assembly.RAST.CDS.358, bin7.fa_assembly.RAST.CDS.859_mRNA, bin7.fa_assembly.RAST.CDS.1117_mRNA, bin7.fa_assembly.RAST.CDS.1168, bin7.fa_assembly.RAST.CDS.636_mRNA, bin7.fa_assembly.RAST.CDS.1100_mRNA, bin7.fa_assembly.RAST.CDS.839_mRNA, bin7.fa_assembly.RAST.CDS.102_mRNA, bin7.fa_assembly.RAST.CDS.1241, bin7.fa_assembly.RAST.CDS.1463, bin7.fa_assembly.RAST.CDS.1168_mRNA, bin7.fa_assembly.RAST.CDS.1892_mRNA, bin7.fa_assembly.RAST.CDS.1434_mRNA, bin7.fa_assembly.RAST.CDS.715, bin7.fa_assembly.RAST.CDS.1122, bin7.fa_assembly.RAST.CDS.354, bin7.fa_assembly.RAST.CDS.1118_mRNA, bin7.fa_assembly.RAST.CDS.244_mRNA, bin7.fa_assembly.RAST.CDS.354_mRNA, bin7.fa_assembly.RAST.CDS.345_mRNA, bin7.fa_assembly.RAST.CDS.1120, bin7.fa_assembly.RAST.CDS.536, bin7.fa_assembly.RAST.CDS.1434, bin7.fa_assembly.RAST.CDS.538_mRNA, bin7.fa_assembly.RAST.CDS.173, bin7.fa_assembly.RAST.CDS.356_mRNA, bin7.fa_assembly.RAST.CDS.970, bin7.fa_assembly.RAST.CDS.1117, bin7.fa_assembly.RAST.CDS.978_mRNA, bin7.fa_assembly.RAST.CDS.102, bin7.fa_assembly.RAST.CDS.839, bin7.fa_assembly.RAST.CDS.1456, bin7.fa_assembly.RAST.CDS.1460, bin7.fa_assembly.RAST.CDS.1459, bin7.fa_assembly.RAST.CDS.1835, bin7.fa_assembly.RAST.CDS.1169, bin7.fa_assembly.RAST.CDS.1208, bin7.fa_assembly.RAST.CDS.531, bin7.fa_assembly.RAST.CDS.279_mRNA, bin7.fa_assembly.RAST.CDS.1621_mRNA, bin7.fa_assembly.RAST.CDS.531_mRNA, bin7.fa_assembly.RAST.CDS.592, bin7.fa_assembly.RAST.CDS.1621, bin7.fa_assembly.RAST.CDS.482_mRNA, bin7.fa_assembly.RAST.CDS.1169_mRNA, bin7.fa_assembly.RAST.CDS.1041_mRNA, bin7.fa_assembly.RAST.CDS.1256_mRNA, bin7.fa_assembly.RAST.CDS.592_mRNA, bin7.fa_assembly.RAST.CDS.1208_mRNA, bin7.fa_assembly.RAST.CDS.1256, bin7.fa_assembly.RAST.CDS.1041, bin7.fa_assembly.RAST.CDS.279, bin7.fa_assembly.RAST.CDS.482, bin7.fa_assembly.RAST.CDS.270, bin7.fa_assembly.RAST.CDS.1513_mRNA, bin7.fa_assembly.RAST.CDS.1513, bin7.fa_assembly.RAST.CDS.359, bin7.fa_assembly.RAST.CDS.359_mRNA, bin7.fa_assembly.RAST.CDS.469, bin7.fa_assembly.RAST.CDS.1835_mRNA, bin7.fa_assembly.RAST.CDS.270_mRNA, bin7.fa_assembly.RAST.CDS.1957, bin7.fa_assembly.RAST.CDS.1957_mRNA, bin7.fa_assembly.RAST.CDS.278, bin7.fa_assembly.RAST.CDS.469_mRNA, bin7.fa_assembly.RAST.CDS.278_mRNA, bin7.fa_assembly.RAST.CDS.496_mRNA, bin7.fa_assembly.RAST.CDS.496, bin7.fa_assembly.RAST.CDS.227, bin7.fa_assembly.RAST.CDS.226, bin7.fa_assembly.RAST.CDS.1402_mRNA, bin7.fa_assembly.RAST.CDS.226_mRNA, bin7.fa_assembly.RAST.CDS.227_mRNA, bin7.fa_assembly.RAST.CDS.1401_mRNA, bin7.fa_assembly.RAST.CDS.1402, bin7.fa_assembly.RAST.CDS.1401, bin7.fa_assembly.RAST.CDS.1348, bin7.fa_assembly.RAST.CDS.1271, bin7.fa_assembly.RAST.CDS.500_mRNA, bin7.fa_assembly.RAST.CDS.500, bin7.fa_assembly.RAST.CDS.271, bin7.fa_assembly.RAST.CDS.343, bin7.fa_assembly.RAST.CDS.1511_mRNA, bin7.fa_assembly.RAST.CDS.50, bin7.fa_assembly.RAST.CDS.343_mRNA, bin7.fa_assembly.RAST.CDS.271_mRNA, bin7.fa_assembly.RAST.CDS.1511, bin7.fa_assembly.RAST.CDS.50_mRNA, bin7.fa_assembly.RAST.CDS.2003, bin7.fa_assembly.RAST.CDS.2003_mRNA, bin7.fa_assembly.RAST.CDS.1422_mRNA, bin7.fa_assembly.RAST.CDS.1422, bin7.fa_assembly.RAST.CDS.1124_mRNA, bin7.fa_assembly.RAST.CDS.1520, bin7.fa_assembly.RAST.CDS.1124, bin7.fa_assembly.RAST.CDS.1519_mRNA, bin7.fa_assembly.RAST.CDS.1520_mRNA, bin7.fa_assembly.RAST.CDS.1519, bin7.fa_assembly.RAST.CDS.1248, bin7.fa_assembly.RAST.CDS.1125, bin7.fa_assembly.RAST.CDS.1523_mRNA, bin7.fa_assembly.RAST.CDS.1125_mRNA, bin7.fa_assembly.RAST.CDS.1126, bin7.fa_assembly.RAST.CDS.1126_mRNA, bin7.fa_assembly.RAST.CDS.1248_mRNA, bin7.fa_assembly.RAST.CDS.1523, bin7.fa_assembly.RAST.CDS.1196_mRNA, bin7.fa_assembly.RAST.CDS.1195, bin7.fa_assembly.RAST.CDS.1196, bin7.fa_assembly.RAST.CDS.1195_mRNA, bin7.fa_assembly.RAST.CDS.759_mRNA, bin7.fa_assembly.RAST.CDS.759, bin7.fa_assembly.RAST.CDS.1774_mRNA, bin7.fa_assembly.RAST.CDS.1774